Glycerophospholipid metabolism in Escherichia coli KTE17 (part 2 of 2)
Subsystem of AGORA2 Escherichia coli KTE17, a genome-scale metabolic model of Escherichia coli KTE17, version 2.01. It holds 204 reactions and 75 genes.

105. isotetradecanoyl-glycerol-3-phosphate O-acyltransferase (G3PATI14), EC 2.3.1.15
   Glycerol 3-phosphate + proton + fa1coa,Iso-C14:0 CoA Isotetradecanoyl-CoA → 1-isotetradecanoyl-sn-glycerol 3-phosphate (12-methyl-tridecanoyl, iso-C14) + Coenzyme A  (cytosol)
   Genes: (WP_001272796.1 or WE1_RS21610) or (WE1_RS14850 and WE1_RS05090)

106. isotetradecanoyl-1-acylglycerol-3-phosphate O-acyltransferase (ACOAAGPATI14), EC 2.3.1.51
   1-isotetradecanoyl-sn-glycerol 3-phosphate (12-methyl-tridecanoyl, iso-C14) + fa1coa,Iso-C14:0 CoA Isotetradecanoyl-CoA → Coenzyme A + proton + 1,2-diisotetradecanoyl-sn-glycerol 3-phosphate (12-methyl-tridecanoyl, iso-C14)  (cytosol)
   Genes: WP_000965712.1 or WE1_RS05330

107. isotetradecanoyl-phosphatidate cytidylyltransferase (DASYNI14), EC 2.7.7.41
   CTP + proton + 1,2-diisotetradecanoyl-sn-glycerol 3-phosphate (12-methyl-tridecanoyl, iso-C14) → CDP-1,2-diisotetradecanoylglycerol (12-methyl-tridecanoyl, iso-C14) + Diphosphate  (cytosol)
   Genes: WE1_RS18800 or WP_000922438.1

108. isotetradecanoyl-CDPdiacylglycerolsn-glycerol-3-phosphate 3-phosphatidyltransferase (PGSAI14), EC 2.7.8.5
   CDP-1,2-diisotetradecanoylglycerol (12-methyl-tridecanoyl, iso-C14) + Glycerol 3-phosphate → CMP + proton + Phosphatidylglycerophosphate (12-methyltridecanoyl, iso-C14)  (cytosol)
   Genes: WE1_RS11175 or WP_001160187.1

109. isotetradecanoyl-Phosphatidylglycerophosphate phosphohydrolase (PGPPI14), EC 3.1.3.27
   Water + Phosphatidylglycerophosphate (12-methyltridecanoyl, iso-C14) → Phosphatidylglycerol (12-methyltridecanoyl, iso-C14) + hydrogenphosphate  (cytosol)
   Genes: (WP_000154050.1 or WE1_RS17775) or (WE1_RS13690 or WP_001256547.1)

110. isotetradecanoyl-CDPdiacylglycerol-serine O-phosphatidyltransferase (PSSAI14), EC 2.7.8.8
   CDP-1,2-diisotetradecanoylglycerol (12-methyl-tridecanoyl, iso-C14) + L-serine → CMP + proton + Phosphatidylserine (12-methyl-tridecanoyl, iso-C14)  (cytosol)
   Genes: WE1_RS07545

111. isotetradecanoyl-phosphatidylserine decarboxylase (PSDI14), EC 4.1.1.65
   proton + Phosphatidylserine (12-methyl-tridecanoyl, iso-C14) → Carbon dioxide + Phosphatidylethanolamine (12-methyl-tridecanoyl, iso-C14)  (cytosol)
   Genes: WE1_RS20870

112. isopentadecanoyl-glycerol-3-phosphate O-acyltransferase (G3PATI15), EC 2.3.1.15
   Glycerol 3-phosphate + proton + fa3coa,Iso-C15:0 CoA Isopentadecanoyl-CoA → 1-isopentadecanoyl-sn-glycerol 3-phosphate (13-methyl-tetradecanoyl, iso-C15) + Coenzyme A  (cytosol)
   Genes: (WE1_RS21610 or WP_001272796.1) or (WE1_RS05090 and WE1_RS14850)

113. isopentadecanoyl-1-acylglycerol-3-phosphate O-acyltransferase (ACOAAGPATI15), EC 2.3.1.51
   1-isopentadecanoyl-sn-glycerol 3-phosphate (13-methyl-tetradecanoyl, iso-C15) + fa3coa,Iso-C15:0 CoA Isopentadecanoyl-CoA → Coenzyme A + proton + 1,2-diisopentadecanoyl-sn-glycerol 3-phosphate (13-methyl-tetradecanoyl, iso-C15)  (cytosol)
   Genes: WP_000965712.1 or WE1_RS05330

114. isopentadecanoyl-phosphatidate cytidylyltransferase (DASYNI15), EC 2.7.7.41
   CTP + proton + 1,2-diisopentadecanoyl-sn-glycerol 3-phosphate (13-methyl-tetradecanoyl, iso-C15) → CDP-1,2-diisopentadecanoylglycerol (13-methyl-tetradecanoyl, iso-C15) + Diphosphate  (cytosol)
   Genes: WP_000922438.1 or WE1_RS18800

115. isopentadecanoyl-CDPdiacylglycerolsn-glycerol-3-phosphate 3-phosphatidyltransferase (PGSAI15), EC 2.7.8.5
   CDP-1,2-diisopentadecanoylglycerol (13-methyl-tetradecanoyl, iso-C15) + Glycerol 3-phosphate → CMP + proton + Phosphatidylglycerophosphate (13-methyltetradecanoyl, iso-C15)  (cytosol)
   Genes: WE1_RS11175 or WP_001160187.1

116. isopentadecanoyl-Phosphatidylglycerophosphate phosphohydrolase (PGPPI15), EC 3.1.3.27
   Water + Phosphatidylglycerophosphate (13-methyltetradecanoyl, iso-C15) → Phosphatidylglycerol (13-methyltetradecanoyl, iso-C15) + hydrogenphosphate  (cytosol)
   Genes: (WE1_RS17775 or WP_000154050.1) or (WP_001256547.1 or WE1_RS13690)

117. isopentadecanoyl-CDPdiacylglycerol-serine O-phosphatidyltransferase (PSSAI15), EC 2.7.8.8
   CDP-1,2-diisopentadecanoylglycerol (13-methyl-tetradecanoyl, iso-C15) + L-serine → CMP + proton + Phosphatidylserine (13-methyl-tetradecanoyl, iso-C15)  (cytosol)
   Genes: WE1_RS07545

118. isopentadecanoyl-phosphatidylserine decarboxylase (PSDI15), EC 4.1.1.65
   proton + Phosphatidylserine (13-methyl-tetradecanoyl, iso-C15) → Carbon dioxide + Phosphatidylethanolamine (13-methyl-tetradecanoyl, iso-C15)  (cytosol)
   Genes: WE1_RS20870

119. isohexadecanoyl-glycerol-3-phosphate O-acyltransferase (G3PATI16), EC 2.3.1.15
   Glycerol 3-phosphate + proton + fa6coa,Iso-C16:0 CoA Isohexadecanoyl-CoA → 1-isohexadecanoyl-sn-glycerol 3-phosphate (14-methyl-pentadecanoyl, iso-C16) + Coenzyme A  (cytosol)
   Genes: (WE1_RS21610 or WP_001272796.1) or (WE1_RS14850 and WE1_RS05090)

120. isohexadecanoyl-1-acylglycerol-3-phosphate O-acyltransferase (ACOAAGPATI16), EC 2.3.1.51
   1-isohexadecanoyl-sn-glycerol 3-phosphate (14-methyl-pentadecanoyl, iso-C16) + fa6coa,Iso-C16:0 CoA Isohexadecanoyl-CoA → Coenzyme A + proton + 1,2-diisohexadecanoyl-sn-glycerol 3-phosphate (14-methyl-pentadecanoyl, iso-C16)  (cytosol)
   Genes: WE1_RS05330 or WP_000965712.1

121. isohexadecanoyl-phosphatidate cytidylyltransferase (DASYNI16), EC 2.7.7.41
   CTP + proton + 1,2-diisohexadecanoyl-sn-glycerol 3-phosphate (14-methyl-pentadecanoyl, iso-C16) → CDP-1,2-diisohexadecanoylglycerol (14-methyl-pentadecanoyl, iso-C16) + Diphosphate  (cytosol)
   Genes: WE1_RS18800 or WP_000922438.1

122. isohexadecanoyl-CDPdiacylglycerolsn-glycerol-3-phosphate 3-phosphatidyltransferase (PGSAI16), EC 2.7.8.5
   CDP-1,2-diisohexadecanoylglycerol (14-methyl-pentadecanoyl, iso-C16) + Glycerol 3-phosphate → CMP + proton + Phosphatidylglycerophosphate (14-methylpentadecanoyl, iso-C16)  (cytosol)
   Genes: WP_001160187.1 or WE1_RS11175

123. isohexadecanoyl-Phosphatidylglycerophosphate phosphohydrolase (PGPPI16), EC 3.1.3.27
   Water + Phosphatidylglycerophosphate (14-methylpentadecanoyl, iso-C16) → Phosphatidylglycerol (14-methylpentadecanoyl, iso-C16) + hydrogenphosphate  (cytosol)
   Genes: (WP_000154050.1 or WE1_RS17775) or (WP_001256547.1 or WE1_RS13690)

124. isohexadecanoyl-CDPdiacylglycerol-serine O-phosphatidyltransferase (PSSAI16), EC 2.7.8.8
   CDP-1,2-diisohexadecanoylglycerol (14-methyl-pentadecanoyl, iso-C16) + L-serine → CMP + proton + Phosphatidylserine (14-methyl-pentadecanoyl, iso-C16)  (cytosol)
   Genes: WE1_RS07545

125. isohexadecanoyl-phosphatidylserine decarboxylase (PSDI16), EC 4.1.1.65
   proton + Phosphatidylserine (14-methyl-pentadecanoyl, iso-C16) → Carbon dioxide + Phosphatidylethanolamine (14-methyl-pentadecanoyl, iso-C16)  (cytosol)
   Genes: WE1_RS20870

126. isoheptadecanoyl-glycerol-3-phosphate O-acyltransferase (G3PATI17), EC 2.3.1.15
   Glycerol 3-phosphate + fa11coa, Iso-C17:0 CoA Isoheptadecanoyl-CoA → 1-isoheptadecanoyl-sn-glycerol 3-phosphate (15-methyl-hexadecanoyl, iso-C17) + Coenzyme A  (cytosol)
   Genes: (WP_001272796.1 or WE1_RS21610) or (WE1_RS14850 and WE1_RS05090)

127. isoheptadecanoyl-1-acylglycerol-3-phosphate O-acyltransferase (ACOAAGPATI17), EC 2.3.1.51
   1-isoheptadecanoyl-sn-glycerol 3-phosphate (15-methyl-hexadecanoyl, iso-C17) + fa11coa, Iso-C17:0 CoA Isoheptadecanoyl-CoA → Coenzyme A + 1,2-diisoheptadecanoyl-sn-glycerol 3-phosphate (15-methyl-hexadecanoyl, iso-C17)  (cytosol)
   Genes: WP_000965712.1 or WE1_RS05330

128. isoheptadecanoyl-phosphatidate cytidylyltransferase (DASYNI17), EC 2.7.7.41
   CTP + proton + 1,2-diisoheptadecanoyl-sn-glycerol 3-phosphate (15-methyl-hexadecanoyl, iso-C17) → CDP-1,2-diisoheptadecanoylglycerol (15-methyl-hexadecanoyl, iso-C17) + Diphosphate  (cytosol)
   Genes: WE1_RS18800 or WP_000922438.1

129. isoheptadecanoyl-CDPdiacylglycerolsn-glycerol-3-phosphate 3-phosphatidyltransferase (PGSAI17), EC 2.7.8.5
   CDP-1,2-diisoheptadecanoylglycerol (15-methyl-hexadecanoyl, iso-C17) + Glycerol 3-phosphate → CMP + proton + Phosphatidylglycerophosphate (15-methyl-hexadecanoyl, iso-C17)  (cytosol)
   Genes: WE1_RS11175 or WP_001160187.1

130. isoheptadecanoyl-Phosphatidylglycerophosphate phosphohydrolase (PGPPI17), EC 3.1.3.27
   Water + Phosphatidylglycerophosphate (15-methyl-hexadecanoyl, iso-C17) → Phosphatidylglycerol (15-methyl-hexadecanoyl, iso-C17) + hydrogenphosphate  (cytosol)
   Genes: (WE1_RS17775 or WP_000154050.1) or (WE1_RS13690 or WP_001256547.1)

131. isoheptadecanoyl-CDPdiacylglycerol-serine O-phosphatidyltransferase (PSSAI17), EC 2.7.8.8
   CDP-1,2-diisoheptadecanoylglycerol (15-methyl-hexadecanoyl, iso-C17) + L-serine → CMP + proton + Phosphatidylserine (15-methyl-hexadecanoyl, iso-C17)  (cytosol)
   Genes: WE1_RS07545

132. isoheptadecanoyl-phosphatidylserine decarboxylase (PSDI17), EC 4.1.1.65
   proton + Phosphatidylserine (15-methyl-hexadecanoyl, iso-C17) → Carbon dioxide + Phosphatidylethanolamine (15-methyl-hexadecanoyl, iso-C17)  (cytosol)
   Genes: WE1_RS20870

133. Glycerol-3-Phosphate Dehydrogenase (NAD) (G3PD1), EC 1.1.1.94
   Glycerol 3-phosphate + Nicotinamide adenine dinucleotide ⇌ Dihydroxyacetone phosphate + proton + Nicotinamide adenine dinucleotide - reduced  (cytosol)
   Genes: WE1_RS02435 or WE1_RS02435

134. Alkaline Phosphatase (ALKP), EC 3.1.3.1
   Dihydroxyacetone phosphate + Water → glycerone + hydrogenphosphate  (cytosol)
   Genes: (WP_001295821.1 or WE1_RS17940 or WE1_RS22445) or WP_000114249.1

135. Acyl-CoA:glycerone-phosphate O-acyltransferase (GPOAT)
   Acyl coenzyme A + Dihydroxyacetone phosphate ⇌ 1-acylglycerone 3-phosphate(2-) + Coenzyme A + proton  (cytosol)
   Genes: WP_001122785.1 or WE1_RS21780

136. glycerol-3-phosphate dehydrogenase (NADP) (G3PD2), EC 1.1.1.94
   Glycerol 3-phosphate + Nicotinamide adenine dinucleotide phosphate → Dihydroxyacetone phosphate + proton + Nicotinamide adenine dinucleotide phosphate - reduced  (cytosol)
   Genes: WE1_RS02435 or WE1_RS02435

137. glycerol-3-phosphate dehydrogenase (ubiquinone-8) (G3PD5), EC 1.1.99.5
   Glycerol 3-phosphate + Ubiquinone-8 → Dihydroxyacetone phosphate + Ubiquinol-8  (cytosol)
   Genes: WP_001525840.1

138. glycerol-3-phosphate dehydrogenase (menaquinone-8) (G3PD6), EC 1.1.99.5
   Glycerol 3-phosphate + Menaquinone 8 → Dihydroxyacetone phosphate + Menaquinol 8  (cytosol)
   Genes: WE1_RS03385 or ((WE1_RS09340 or WP_001209934.1) and WE1_RS09345)

139. glycerol-3-phosphate dehydrogenase (demethylmenaquinone-8) (G3PD7), EC 1.1.99.5
   2-Demethylmenaquinone 8 + Glycerol 3-phosphate → 2-Demethylmenaquinol 8 + Dihydroxyacetone phosphate  (cytosol)
   Genes: WE1_RS03385 or (WE1_RS09345 and (WE1_RS09340 or WP_001209934.1))

140. glycerol 3 phosphate dehydrogenase FAD irreversible (G3PD8i)
   Flavin adenine dinucleotide oxidized + Glycerol 3-phosphate → Dihydroxyacetone phosphate + Flavin adenine dinucleotide reduced  (cytosol)
   Genes: (WP_001209934.1 or WE1_RS09340) or WE1_RS03385 or WE1_RS09345 or WP_001525840.1

141. Phosphatidylserine syntase (n-C14:0) (PSSA140), EC 2.7.8.8
   CDP-1,2-ditetradecanoylglycerol + L-serine → CMP + proton + phosphatidylserine (ditetradecanoyl, n-C14:0)  (cytosol)
   Genes: WE1_RS07545

142. Phosphatidylserine decarboxylase (n-C14:0) (PSD140), EC 4.1.1.65
   proton + phosphatidylserine (ditetradecanoyl, n-C14:0) → Carbon dioxide + phosphatidylethanolamine (ditetradecanoyl, n-C14:0)  (cytosol)
   Genes: WE1_RS20870

143. N-Acyl-L-amino-acid amidohydrolase (ALAAH)
   N-Acyl-L-amino acid + Water ⇌ R total + proton + L-2-Amino acid  (cytosol)
   Genes: WP_001277801.1

144. 6-carboxyhexanoate-CoA ligase (CHCOAL), EC 6.2.1.14
   ATP + Coenzyme A + Pimelate → AMP + Pimeloyl-CoA + Diphosphate  (cytosol)

145. diacylglycerol kinase (n-C12:0) (DAGK120), EC 2.7.1.107
   1,2-Diacyl-sn-glycerol (didodecanoyl, n-C12:0) + ATP → ADP + proton + 1,2-didodecanoyl-sn-glycerol 3-phosphate  (cytosol)
   Genes: WE1_RS21605 or WP_000002907.1

146. diacylglycerol kinase (n-C14:0) (DAGK140), EC 2.7.1.107
   1,2-Diacyl-sn-glycerol (ditetradecanoyl, n-C14:0) + ATP → ADP + proton + 1,2-ditetradecanoyl-sn-glycerol 3-phosphate  (cytosol)
   Genes: WP_000002907.1 or WE1_RS21605

147. diacylglycerol kinase (n-C14:1) (DAGK141), EC 2.7.1.107
   1,2-Diacyl-sn-glycerol (ditetradec-7-enoyl, n-C14:1) + ATP → ADP + proton + 1,2-ditetradec-7-enoyl-sn-glycerol 3-phosphate  (cytosol)
   Genes: WE1_RS21605 or WP_000002907.1

148. diacylglycerol kinase (n-C16:0) (DAGK160), EC 2.7.1.107
   1,2-Diacyl-sn-glycerol (dihexadecanoyl, n-C16:0) + ATP → ADP + proton + 1,2-dihexadecanoyl-sn-glycerol 3-phosphate  (cytosol)
   Genes: WE1_RS21605 or WP_000002907.1

149. diacylglycerol kinase (n-C16:1) (DAGK161), EC 2.7.1.107
   1,2-Diacyl-sn-glycerol (dihexadec-9-enoyl, n-C16:1) + ATP → ADP + proton + 1,2-dihexadec-9-enoyl-sn-glycerol 3-phosphate  (cytosol)
   Genes: WP_000002907.1 or WE1_RS21605

150. diacylglycerol kinase (n-C18:0) (DAGK180), EC 2.7.1.107
   1,2-Diacyl-sn-glycerol (dioctadecanoyl, n-C18:0) + ATP → ADP + proton + 1,2-dioctadecanoyl-sn-glycerol 3-phosphate  (cytosol)
   Genes: WE1_RS21605 or WP_000002907.1

151. diacylglycerol kinase (n-C18:1) (DAGK181), EC 2.7.1.107
   1,2-Diacyl-sn-glycerol (dioctadec-11-enoyl, n-C18:1) + ATP → ADP + proton + 1,2-dioctadec-11-enoyl-sn-glycerol 3-phosphate  (cytosol)
   Genes: WE1_RS21605 or WP_000002907.1

152. Ethanolamine-Phosphate Cytidylyltransferase (EPCTX), EC 2.7.7.14
   (2-Aminoethyl)phosphonate + CTP + proton → CMP-2-aminoethylphosphonate + Diphosphate  (cytosol)
   Genes: WE1_RS16855

153. Glycerophosphodiester Phosphodiesterase (Glycerophosphocholine) (GPDDA1), EC 3.1.4.2, 3.1.4.46
   sn-Glycero-3-phosphocholine + Water → Choline + Glycerol 3-phosphate + proton  (cytosol)
   Genes: (WE1_RS03275 or WP_000779084.1 or WP_000073605.1) or WE1_RS09355

154. Choline dehydrogenase (NADP) (CHOLDH)
   Choline + Nicotinamide adenine dinucleotide phosphate ⇌ betaine aldehyde + proton + Nicotinamide adenine dinucleotide phosphate - reduced  (cytosol)
   Genes: WP_001524289.1 or WE1_RS12965 or WP_001314371.1 or WE1_RS02525 or WE1_RS13875 or WE1_RS18100 or WE1_RS16665 or WE1_RS20310 or WP_001058802.1

155. Phosphatidylcholine:Sterol O-Acyltransferase (HMR_0634), EC 2.3.1.43
   cholesterol + Phosphatidylcholine → lysophosphatidylcholine + cholesterol ester  (cytosol)
   Genes: WP_001525647.1 or WP_001524337.1 or WE1_RS16260

156. Lysolecithin 2,3-acylmutase (LPCHOL23AM)
   2-Acyl-Sn-Glycero-3-Phosphocholine ⇌ lysophosphatidylcholine  (cytosol)
   Genes: WE1_RS04560 or WP_000071153.1

157. anteisoheptadecanoyl-Diacylglycerol kinase (IAHDGK), EC 2.7.1.107
   1,2-Dianteisoheptadecanoyl-sn-glycerol + ATP → ADP + proton + 1,2-dianteisoheptadecanoyl-sn-glycerol 3-phosphate (14-methyl-hexadecanoyl, anteiso-C17)  (cytosol)
   Genes: WP_000002907.1 or WE1_RS21605

158. anteisopentadecanoyl-Diacylglycerol kinase (IAPDGK), EC 2.7.1.107
   1,2-Dianteisopentadecanoyl-sn-glycerol + ATP → ADP + proton + 1,2-dianteisopentadecanoyl-sn-glycerol 3-phosphate (12-methyl-tetradecanoyl, anteiso-C15)  (cytosol)
   Genes: WE1_RS21605 or WP_000002907.1

159. isoheptadecanoyl-Diacylglycerol kinase (IHDGK), EC 2.7.1.107
   1,2-Diisoheptadecanoyl-sn-glycerol + ATP → ADP + proton + 1,2-diisoheptadecanoyl-sn-glycerol 3-phosphate (15-methyl-hexadecanoyl, iso-C17)  (cytosol)
   Genes: WP_000002907.1 or WE1_RS21605

160. isohexadecanoyl-Diacylglycerol kinase (IHXDGK), EC 2.7.1.107
   1,2-Diisohexadecanoyl-sn-glycerol + ATP → ADP + proton + 1,2-diisohexadecanoyl-sn-glycerol 3-phosphate (14-methyl-pentadecanoyl, iso-C16)  (cytosol)
   Genes: WP_000002907.1 or WE1_RS21605

161. isopentadecanoyl-Diacylglycerol kinase (IPDGK), EC 2.7.1.107
   1,2-Diisopentadecanoyl-sn-glycerol + ATP → ADP + proton + 1,2-diisopentadecanoyl-sn-glycerol 3-phosphate (13-methyl-tetradecanoyl, iso-C15)  (cytosol)
   Genes: WP_000002907.1 or WE1_RS21605

162. isotetradecanoyl-Diacylglycerol kinase (ITDGK), EC 2.7.1.107
   1,2-Diisotetradecanoyl-sn-glycerol + ATP → ADP + proton + 1,2-diisotetradecanoyl-sn-glycerol 3-phosphate (12-methyl-tridecanoyl, iso-C14)  (cytosol)
   Genes: WE1_RS21605 or WP_000002907.1

163. Lysophospholipase L1 (2-acylglycerophosphoethanolamine, n-C12:0) (LPLIPAL1E120), EC 3.1.1.5
   1-Acyl-sn-glycero-3-phosphoethanolamine (n-C12:0) + Water → laurate + sn-Glycero-3-phosphoethanolamine + proton  (cytosol)
   Genes: WP_001525959.1 or WE1_RS01325

164. Glycerophosphodiester phosphodiesterase (Glycerophosphoethanolamine) (GPDDA2), EC 3.1.4.46
   sn-Glycero-3-phosphoethanolamine + Water → Ethanolamine + Glycerol 3-phosphate + proton  (cytosol)
   Genes: (WP_000779084.1 or WE1_RS03275 or WP_000073605.1) or WE1_RS09355

165. Lysophospholipase L1 (2-acylglycerophosphoethanolamine, n-C14:0) (LPLIPAL1E140), EC 3.1.1.5
   1-Acyl-sn-glycero-3-phosphoethanolamine (n-C14:0) + Water → sn-Glycero-3-phosphoethanolamine + proton + tetradecanoate (n-C14:0)  (cytosol)
   Genes: WE1_RS01325 or WP_001525959.1

166. Lysophospholipase L1 (2-acylglycerophosphoethanolamine, n-C14:1) (LPLIPAL1E141), EC 3.1.1.5
   1-Acyl-sn-glycero-3-phosphoethanolamine (n-C14:1) + Water → sn-Glycero-3-phosphoethanolamine + proton + tetradecenoate (n-C14:1)  (cytosol)
   Genes: WP_001525959.1 or WE1_RS01325

167. Lysophospholipase L1 (2-acylglycerophosphoethanolamine, n-C16:0) (LPLIPAL1E160), EC 3.1.1.5
   1-Acyl-sn-glycero-3-phosphoethanolamine (n-C16:0) + Water → sn-Glycero-3-phosphoethanolamine + proton + Hexadecanoate (n-C16:0)  (cytosol)
   Genes: WP_001525959.1 or WE1_RS01325

168. Lysophospholipase L1 (2-acylglycerophosphoethanolamine, n-C16:1) (LPLIPAL1E161), EC 3.1.1.5
   1-Acyl-sn-glycero-3-phosphoethanolamine (n-C16:1) + Water → sn-Glycero-3-phosphoethanolamine + proton + Hexadecenoate (n-C16:1)  (cytosol)
   Genes: WE1_RS01325 or WP_001525959.1

169. Lysophospholipase L1 (2-acylglycerophosphoethanolamine, n-C18:0) (LPLIPAL1E180), EC 3.1.1.5
   1-Acyl-sn-glycero-3-phosphoethanolamine (n-C18:0) + Water → sn-Glycero-3-phosphoethanolamine + proton + octadecanoate (n-C18:0)  (cytosol)
   Genes: WE1_RS01325 or WP_001525959.1

170. Lysophospholipase L1 (2-acylglycerophosphoethanolamine, n-C18:1) (LPLIPAL1E181), EC 3.1.1.5
   1-Acyl-sn-glycero-3-phosphoethanolamine (n-C18:1) + Water → sn-Glycero-3-phosphoethanolamine + proton + octadecenoate (n-C18:1)  (cytosol)
   Genes: WP_001525959.1 or WE1_RS01325

171. Lysophospholipase L1 (2-acylglycerophosphoglycerol, n-C12:0) (LPLIPAL1G120), EC 3.1.1.5
   1-Acyl-sn-glycero-3-phosphoglycerol (n-C12:0) + Water → laurate + Glycerophosphoglycerol + proton  (cytosol)
   Genes: WE1_RS01325 or WP_001525959.1

172. Glycerophosphodiester phosphodiesterase (Glycerophosphoglycerol) (GPDDA4), EC 3.1.4.46
   Glycerophosphoglycerol + Water → Glycerol 3-phosphate + Glycerol + proton  (cytosol)
   Genes: (WP_000073605.1 or WP_000779084.1 or WE1_RS03275) or WE1_RS09355

173. Lysophospholipase L1 (2-acylglycerophosphoglycerol, n-C14:0) (LPLIPAL1G140), EC 3.1.1.5
   1-Acyl-sn-glycero-3-phosphoglycerol (n-C14:0) + Water → Glycerophosphoglycerol + proton + tetradecanoate (n-C14:0)  (cytosol)
   Genes: WE1_RS01325 or WP_001525959.1

174. Lysophospholipase L1 (2-acylglycerophosphoglycerol, n-C14:1) (LPLIPAL1G141), EC 3.1.1.5
   1-Acyl-sn-glycero-3-phosphoglycerol (n-C14:1) + Water → Glycerophosphoglycerol + proton + tetradecenoate (n-C14:1)  (cytosol)
   Genes: WP_001525959.1 or WE1_RS01325

175. Lysophospholipase L1 (2-acylglycerophosphoglycerol, n-C16:0) (LPLIPAL1G160), EC 3.1.1.5
   1-Acyl-sn-glycero-3-phosphoglycerol (n-C16:0) + Water → Glycerophosphoglycerol + proton + Hexadecanoate (n-C16:0)  (cytosol)
   Genes: WP_001525959.1 or WE1_RS01325

176. Lysophospholipase L1 (2-acylglycerophosphoglycerol, n-C16:1) (LPLIPAL1G161), EC 3.1.1.5
   1-Acyl-sn-glycero-3-phosphoglycerol (n-C16:1) + Water → Glycerophosphoglycerol + proton + Hexadecenoate (n-C16:1)  (cytosol)
   Genes: WE1_RS01325 or WP_001525959.1

177. Lysophospholipase L1 (2-acylglycerophosphoglycerol, n-C18:0) (LPLIPAL1G180), EC 3.1.1.5
   1-Acyl-sn-glycero-3-phosphoglycerol (n-C18:0) + Water → Glycerophosphoglycerol + proton + octadecanoate (n-C18:0)  (cytosol)
   Genes: WE1_RS01325 or WP_001525959.1

178. Lysophospholipase L1 (2-acylglycerophosphoglycerol, n-C18:1) (LPLIPAL1G181), EC 3.1.1.5
   1-Acyl-sn-glycero-3-phosphoglycerol (n-C18:1) + Water → Glycerophosphoglycerol + proton + octadecenoate (n-C18:1)  (cytosol)
   Genes: WE1_RS01325 or WP_001525959.1

179. Lysophospholipase L2 (2-acylglycerophosphotidate, n-C12:0) (LPLIPAL2A120), EC 3.1.1.5
   2-dodecanoyl-sn-glycerol 3-phosphate + Water → laurate + Glycerol 3-phosphate + 2 proton  (cytosol)
   Genes: WE1_RS01325 or WP_001525959.1

180. Lysophospholipase L2 (2-acylglycerophosphotidate, n-C14:0) (LPLIPAL2A140), EC 3.1.1.5
   2-tetradecanoyl-sn-glycerol 3-phosphate + Water → Glycerol 3-phosphate + 2 proton + tetradecanoate (n-C14:0)  (cytosol)
   Genes: WP_001525959.1 or WE1_RS01325

181. Lysophospholipase L2 (2-acylglycerophosphotidate, n-C14:1) (LPLIPAL2A141), EC 3.1.1.5
   2-tetradec-7-enoyl-sn-glycerol 3-phosphate + Water → Glycerol 3-phosphate + 2 proton + tetradecenoate (n-C14:1)  (cytosol)
   Genes: WP_001525959.1 or WE1_RS01325

182. Lysophospholipase L2 (2-acylglycerophosphotidate, n-C16:0) (LPLIPAL2A160), EC 3.1.1.5
   2-hexadecanoyl-sn-glycerol 3-phosphate + Water → Glycerol 3-phosphate + 2 proton + Hexadecanoate (n-C16:0)  (cytosol)
   Genes: WE1_RS01325 or WP_001525959.1

183. Lysophospholipase L2 (2-acylglycerophosphotidate, n-C16:1) (LPLIPAL2A161), EC 3.1.1.5
   2-hexadec-9-enoyl-sn-glycerol 3-phosphate + Water → Glycerol 3-phosphate + 2 proton + Hexadecenoate (n-C16:1)  (cytosol)
   Genes: WE1_RS01325 or WP_001525959.1

184. Lysophospholipase L2 (2-acylglycerophosphotidate, n-C18:0) (LPLIPAL2A180), EC 3.1.1.5
   2-octadecanoyl-sn-glycerol 3-phosphate + Water → Glycerol 3-phosphate + 2 proton + octadecanoate (n-C18:0)  (cytosol)
   Genes: WE1_RS01325 or WP_001525959.1

185. Lysophospholipase L2 (2-acylglycerophosphotidate, n-C18:1) (LPLIPAL2A181), EC 3.1.1.5
   2-octadec-11-enoyl-sn-glycerol 3-phosphate + Water → Glycerol 3-phosphate + 2 proton + octadecenoate (n-C18:1)  (cytosol)
   Genes: WE1_RS01325 or WP_001525959.1

186. Lysophospholipase L2 (2-acylglycerophosphoethanolamine, n-C12:0) (LPLIPAL2E120), EC 3.1.1.5
   2-Acyl-sn-glycero-3-phosphoethanolamine (n-C12:0) + Water → laurate + sn-Glycero-3-phosphoethanolamine + proton  (cytosol)
   Genes: WE1_RS01325 or WP_001525959.1

187. Lysophospholipase L2 (2-acylglycerophosphoethanolamine, n-C14:0) (LPLIPAL2E140), EC 3.1.1.5
   2-Acyl-sn-glycero-3-phosphoethanolamine (n-C14:0) + Water → sn-Glycero-3-phosphoethanolamine + proton + tetradecanoate (n-C14:0)  (cytosol)
   Genes: WP_001525959.1 or WE1_RS01325

188. Lysophospholipase L2 (2-acylglycerophosphoethanolamine, n-C14:1) (LPLIPAL2E141), EC 3.1.1.5
   2-Acyl-sn-glycero-3-phosphoethanolamine (n-C14:1) + Water → sn-Glycero-3-phosphoethanolamine + proton + tetradecenoate (n-C14:1)  (cytosol)
   Genes: WE1_RS01325 or WP_001525959.1

189. Lysophospholipase L2 (2-acylglycerophosphoethanolamine, n-C16:0) (LPLIPAL2E160), EC 3.1.1.5
   2-Acyl-sn-glycero-3-phosphoethanolamine (n-C16:0) + Water → sn-Glycero-3-phosphoethanolamine + proton + Hexadecanoate (n-C16:0)  (cytosol)
   Genes: WP_001525959.1 or WE1_RS01325

190. Lysophospholipase L2 (2-acylglycerophosphoethanolamine, n-C16:1) (LPLIPAL2E161), EC 3.1.1.5
   2-Acyl-sn-glycero-3-phosphoethanolamine (n-C16:1) + Water → sn-Glycero-3-phosphoethanolamine + proton + Hexadecenoate (n-C16:1)  (cytosol)
   Genes: WP_001525959.1 or WE1_RS01325

191. Lysophospholipase L2 (2-acylglycerophosphoethanolamine, n-C18:0) (LPLIPAL2E180), EC 3.1.1.5
   2-Acyl-sn-glycero-3-phosphoethanolamine (n-C18:0) + Water → sn-Glycero-3-phosphoethanolamine + proton + octadecanoate (n-C18:0)  (cytosol)
   Genes: WP_001525959.1 or WE1_RS01325

192. Lysophospholipase L2 (2-acylglycerophosphoethanolamine, n-C18:1) (LPLIPAL2E181), EC 3.1.1.5
   2-Acyl-sn-glycero-3-phosphoethanolamine (n-C18:1) + Water → sn-Glycero-3-phosphoethanolamine + proton + octadecenoate (n-C18:1)  (cytosol)
   Genes: WP_001525959.1 or WE1_RS01325

193. Lysophospholipase L2 (2-acylglycerophosphoglycerol, n-C12:0) (LPLIPAL2G120), EC 3.1.1.5
   2-Acyl-sn-glycero-3-phosphoglycerol (n-C12:0) + Water → laurate + Glycerophosphoglycerol + proton  (cytosol)
   Genes: WE1_RS01325 or WP_001525959.1

194. Lysophospholipase L2 (2-acylglycerophosphoglycerol, n-C14:0) (LPLIPAL2G140), EC 3.1.1.5
   2-Acyl-sn-glycero-3-phosphoglycerol (n-C14:0) + Water → Glycerophosphoglycerol + proton + tetradecanoate (n-C14:0)  (cytosol)
   Genes: WP_001525959.1 or WE1_RS01325

195. Lysophospholipase L2 (2-acylglycerophosphoglycerol, n-C14:1) (LPLIPAL2G141), EC 3.1.1.5
   2-Acyl-sn-glycero-3-phosphoglycerol (n-C14:1) + Water → Glycerophosphoglycerol + proton + tetradecenoate (n-C14:1)  (cytosol)
   Genes: WP_001525959.1 or WE1_RS01325

196. Lysophospholipase L2 (2-acylglycerophosphoglycerol, n-C16:0) (LPLIPAL2G160), EC 3.1.1.5
   2-Acyl-sn-glycero-3-phosphoglycerol (n-C16:0) + Water → Glycerophosphoglycerol + proton + Hexadecanoate (n-C16:0)  (cytosol)
   Genes: WE1_RS01325 or WP_001525959.1

197. Lysophospholipase L2 (2-acylglycerophosphoglycerol, n-C16:1) (LPLIPAL2G161), EC 3.1.1.5
   2-Acyl-sn-glycero-3-phosphoglycerol (n-C16:1) + Water → Glycerophosphoglycerol + proton + Hexadecenoate (n-C16:1)  (cytosol)
   Genes: WE1_RS01325 or WP_001525959.1

198. Lysophospholipase L2 (2-acylglycerophosphoglycerol, n-C18:0) (LPLIPAL2G180), EC 3.1.1.5
   2-Acyl-sn-glycero-3-phosphoglycerol (n-C18:0) + Water → Glycerophosphoglycerol + proton + octadecanoate (n-C18:0)  (cytosol)
   Genes: WE1_RS01325 or WP_001525959.1

199. Lysophospholipase L2 (2-acylglycerophosphoglycerol, n-C18:1) (LPLIPAL2G181), EC 3.1.1.5
   2-Acyl-sn-glycero-3-phosphoglycerol (n-C18:1) + Water → Glycerophosphoglycerol + proton + octadecenoate (n-C18:1)  (cytosol)
   Genes: WP_001525959.1 or WE1_RS01325

200. Serine-phosphoethanolamine ethanolaminephosphohydrolase (SERPEAPH)
   Water + Serine phosphoethanolamine ⇌ O-phosphonatoethanaminium(1-) + proton + L-serine  (cytosol)
   Genes: WE1_RS05230

201. Phosphoethanolamine Cytidyltransferase (PETHCT), EC 2.7.7.14
   CTP + O-phosphonatoethanaminium(1-) + proton → CDP-ethanolamine(1-) + Diphosphate  (cytosol)
   Genes: WE1_RS16855

202. Alkyl Acylglycerol Phosphoethanolamine Transferase (AGLPET)
   1-alkyl 2-acylglycerol + CDP-ethanolamine(1-) + proton → 1-alkyl 2-acylglycerol 3-phosphoethanolamine + CMP + Water  (cytosol)
   Genes: WP_000964131.1 or WE1_RS19260

203. S-Adenosyl-L-Methionine:Ethanolamine-Phosphate N-Methyltransferase (r0480), EC 2.1.1.103
   S-Adenosyl-L-methionine + O-phosphonatoethanaminium(1-) ⇌ N-methylethanolaminium phosphate(1-) + S-Adenosyl-L-homocysteine + proton  (cytosol)
   Genes: WP_000139093.1

204. CTP:N-methylethanolamine-phosphate cytidylyltransferase (MEAPCT)
   N-methylethanolaminium phosphate(1-) + CTP + proton ⇌ CDP-N-methylethanolamine + Diphosphate  (cytosol)
   Genes: WP_000246149.1 or WE1_RS06870